One subsystem of Path2Models BMID000000142184, a genome-scale metabolic model of Pseudomonas putida HB3267: 7 reactions and 18 genes.
The model assigns no subsystems; reactions are grouped by the KEGG pathway of their KEGG reaction, so a group may be only a fragment of its pathway. Arrows are two-way because the pipeline did not curate directions.

1. L-Glutamine amidohydrolase, EC 1.4.1.13, 1.4.7.1, 3.5.1.2, 3.5.1.38, 4.3.3.6, 6.3.5.4, 6.3.5.5
   H2O + L-glutamine zwitterion ⇌ NH4(+) + L-glutamate  (intracellular)
   Genes: B479_10655 or B479_09975 or B479_11380 or B479_13545 or B479_15670 or B479_19335 or B479_24710 or B479_25445 or B479_25455 or B479_26230

2. L-glutamate:NAD+ oxidoreductase (deaminating), EC 1.4.1.2, 1.4.1.3, 1.4.1.4
   H2O + NAD(+) + L-glutamate ⇌ H(+) + NADH(2-) + NH4(+) + 2-oxoglutarate  (intracellular)
   Genes: B479_08015 or B479_03810 or B479_17140 or B479_24845 or B479_24850

3. L-Glutamate:NADP+ oxidoreductase (deaminating), EC 1.4.1.13, 1.4.1.2, 1.4.1.3, 1.4.1.4
   H2O + NADP(+) + L-glutamate ⇌ H(+) + NH4(+) + 2-oxoglutarate + NADPH  (intracellular)
   Genes: B479_03810 or B479_08015 or B479_17140 or B479_24845 or B479_24850

4. D-Glutamine amidohydrolase, EC 3.5.1.2, 3.5.1.35, 3.5.1.38
   NH4(+) + D-glutamate ⇌ D-glutamine + H2O  (intracellular)
   Genes: B479_09975 or B479_10655

5. glutamate racemase, EC 5.1.1.3
   L-glutamate ⇌ D-glutamate  (intracellular)
   Genes: B479_04175

6. UDP-N-acetylmuramoyl-L-alanine:D-glutamate ligase(ADP-forming), EC 6.3.2.9
   H(+) + ADP + phosphate + UDP-N-acetylmuramoyl-L-alanyl-D-glutamate(4-) ⇌ UDP-N-acetylmuramoyl-L-alaninate(3-) + ATP + D-glutamate  (intracellular)
   Genes: B479_21920

7. UDP-N-acetylmuramate:L-alanine ligase (ADP-forming), EC 6.3.2.8
   H(+) + UDP-N-acetylmuramoyl-L-alaninate(3-) + ADP + phosphate ⇌ ATP + L-alanine zwitterion + UDP-N-acetyl-alpha-D-muramate  (intracellular)
   Genes: B479_21905

Subsystem: D-Glutamine and D-glutamate metabolism